m9-EX_glc_e:3.72-EX_fru_e:0.66Context_Model (extrevaro/e-merlin): Inorganic Ion Transport and Metabolism
Organism: Pseudomonas putida KT2440
37 reactions and 59 genes.
The model file names no subsystems; reactions are grouped by the subsystem or pathway that their identifiers have in BiGG, VMH, KEGG or MetaCyc, so a group may be only a fragment of its pathway.

1. Calcium / sodium antiporter (1:1)
   Calcium [cytosol] + Sodium [periplasm] <=> Calcium [periplasm] + Sodium [cytosol]
   Genes: PP_0928

2. Cadmium (Cd+2) ABC transporter (periplasm), EC 3.6.3.3, 3.6.3.46
   ATP C10H12N5O13P3 [cytosol] + Cadmium [cytosol] + H2O [cytosol] => ADP C10H12N5O10P2 [cytosol] + Cadmium [periplasm] + H+ [cytosol] + Phosphate [cytosol]
   Genes: PP_5139

3. Cadmium (Cd+2) transport out via proton antiport (periplasm)
   Cadmium [cytosol] + H+ [periplasm] => Cadmium [periplasm] + H+ [cytosol]
   Genes: PP_4774

4. Copper transport in via permease (no H+)
   Copper [periplasm] => Copper [cytosol]

5. FMNH2-dependent monooxygenase, EC 1.14.14.5
   Reduced FMN + Isethionic acid + O2 => FMN C17H19N4O9P + Glycolaldehyde + H+ + H2O + Sulfite  (cytosol)
   Genes: PP_0238 or PP_2765 or PP_3219

6. FMNH2-dependent monooxygenase (methanesulfonate), EC 1.14.14.34, 1.14.14.5, 1.14.14.
   Reduced FMN + Methanesulfonate + O2 => FMN C17H19N4O9P + Formaldehyde + H+ + H2O + Sulfite  (cytosol)
   Genes: PP_0238

7. FMNH2-dependent monooxygenase (ethanesulfonate)
   Reduced FMN + Ethanesulfonate + O2 => Acetaldehyde + FMN C17H19N4O9P + H+ + H2O + Sulfite  (cytosol)
   Genes: PP_0238

8. FMNH2-dependent monooxygenase (butanesulfonate), EC 1.14.14.5
   Butanesulfonate + Reduced FMN + O2 => Butanal C4H8O + FMN C17H19N4O9P + H+ + H2O + Sulfite  (cytosol)
   Genes: PP_0238

9. FMNH2-dependent monooxygenase (sulfoacetate)
   Reduced FMN + O2 + Sulfoacetate => FMN C17H19N4O9P + Glyoxylate + H+ + H2O + Sulfite  (cytosol)
   Genes: PP_0238

10. Iron (Fe+2) transport out via proton antiport (periplasm)
   Fe2+ [cytosol] + H+ [periplasm] => Fe2+ [periplasm] + H+ [cytosol]
   Genes: PP_4774

11. Ferroxidase, EC 1.16.3.1
   4 Fe2+ + 4 H+ + O2 => 4 Iron (Fe3+) + 2 H2O  (periplasm)
   Genes: PP_1082 or PP_2205 or PP_5380

12. Iron (III) transport via ABC system (periplasm to cytoplasm), EC 3.6.3.30
   ATP C10H12N5O13P3 [cytosol] + Iron (Fe3+) [periplasm] + H2O [cytosol] => ADP C10H12N5O10P2 [cytosol] + Iron (Fe3+) [cytosol] + H+ [cytosol] + Phosphate [cytosol]
   Genes: (PP_1078 and PP_4881 and PP_4882) or (PP_1078 and PP_5195 and PP_5196)

13. Mercury (Hg+2) transport out via proton antiport (periplasm)
   H+ [periplasm] + Mercury charged 2 Hg [cytosol] => H+ [cytosol] + Mercury charged 2 Hg [periplasm]
   Genes: PP_4774

14. Magnesium (+2) transport in via diffusion
   Magnesium [periplasm] => Magnesium [cytosol]
   Genes: PP_1843 or PP_4471

15. Molybdate transport via ABC system (periplasm), EC 3.6.3.29
   ATP C10H12N5O13P3 [cytosol] + H2O [cytosol] + Molybdate [periplasm] => ADP C10H12N5O10P2 [cytosol] + H+ [cytosol] + Molybdate [cytosol] + Phosphate [cytosol]
   Genes: PP_3828 and PP_3829 and PP_3830

16. Sodium proton antiporter (H:NA is 1.5) (periplasm)
   3 H+ [periplasm] + 2 Sodium [cytosol] => 3 H+ [cytosol] + 2 Sodium [periplasm]
   Genes: PP_4031

17. Sodium proton antiporter (H:NA is 2) (periplasm)
   2 H+ [periplasm] + Sodium [cytosol] => 2 H+ [cytosol] + Sodium [periplasm]
   Genes: PP_1132 or PP_3958

18. Ammonia reversible transport (periplasm)
   Ammonium [periplasm] <=> Ammonium [cytosol]
   Genes: PP_2106 or PP_5233

19. Nitrite transport in via proton symport, reversible (periplasm)
   H+ [periplasm] + Nitrite [periplasm] <=> H+ [cytosol] + Nitrite [cytosol]
   Genes: PP_1156 or PP_2092

20. O2 transport via diffusion (periplasm)
   O2 [periplasm] <=> O2 [cytosol]
   Genes: PP_s0001

21. Phosphate reversible transport via symport (periplasm)
   H+ [periplasm] + Phosphate [periplasm] <=> H+ [cytosol] + Phosphate [cytosol]
   Genes: PP_1373 or PP_4103

22. Sulfate transport in via proton symport (periplasm to cytoplasm)
   H+ [periplasm] + Sulfate [periplasm] => H+ [cytosol] + Sulfate [cytosol]
   Genes: PP_0718 or PP_1407

23. Tungstate transport via ABC system (periplasm), EC 3.6.3.55
   ATP C10H12N5O13P3 [cytosol] + H2O [cytosol] + Tungstate [periplasm] => ADP C10H12N5O10P2 [cytosol] + H+ [cytosol] + Phosphate [cytosol] + Tungstate [cytosol]
   Genes: PP_3828 and PP_3829 and PP_3830

24. Arsenate reductase, EC 1.20.4.1
   Arsenate + 2 Reduced glutathione => Arsenite + Oxidized glutathione + H2O  (cytosol)
   Genes: PP_1645 or PP_1928 or PP_2716

25. Chloride transport out via proton antiport (2:1) (periplasm)
   2 Chloride [periplasm] + H+ [cytosol] => 2 Chloride [cytosol] + H+ [periplasm]
   Genes: PP_3959

26. Potassium transport in via proton symport (periplasm)
   H+ [periplasm] + Potassium [periplasm] => H+ [cytosol] + Potassium [cytosol]
   Genes: PP_1200 or (PP_0065 and PP_3953) or (PP_0065 and PP_4507)

27. Potassium transport out via proton antiport (periplasm)
   H+ [periplasm] + Potassium [cytosol] => H+ [cytosol] + Potassium [periplasm]
   Genes: PP_0713 or PP_3311 or PP_5066 or PP_5246 or (PP_2225 and PP_2226 and PP_2227 and PP_2228 and PP_2229 and PP_2230)

28. Manganese (Mn+2) transport out via proton antiport (periplasm)
   H+ [periplasm] + Manganese [cytosol] => H+ [cytosol] + Manganese [periplasm]
   Genes: PP_4774

29. Manganese Mn2 transport via ABC system periplasm, EC 3.6.3.35
   ATP C10H12N5O13P3 [cytosol] + H2O [cytosol] + Manganese [periplasm] => ADP C10H12N5O10P2 [cytosol] + H+ [cytosol] + Manganese [cytosol] + Phosphate [cytosol]
   Genes: PP_3801 and PP_3802 and PP_3803

30. Nickle (Ni+2) transport out via proton antiport (periplasm)
   H+ [periplasm] + Nickel [cytosol] => H+ [cytosol] + Nickel [periplasm]
   Genes: PP_4774

31. Nickel (+2) transport in via permease (no H+)
   Nickel [periplasm] => Nickel [cytosol]
   Genes: PP_1843

32. Nickle (Ni+2) ABC transporter (periplasm), EC 3.6.3.24
   ATP C10H12N5O13P3 [cytosol] + H2O [cytosol] + Nickel [cytosol] => ADP C10H12N5O10P2 [cytosol] + H+ [cytosol] + Nickel [periplasm] + Phosphate [cytosol]
   Genes: PP_3345 or PP_3346

33. Zinc (Zn+2) ABC transporter, efflux (periplasm), EC 3.6.3.5
   ATP C10H12N5O13P3 [cytosol] + H2O [cytosol] + Zinc [cytosol] => ADP C10H12N5O10P2 [cytosol] + H+ [cytosol] + Phosphate [cytosol] + Zinc [periplasm]
   Genes: PP_0041 or PP_5139

34. Zinc (Zn+2) transport via ABC system (periplasm), EC 3.6.3.5
   ATP C10H12N5O13P3 [cytosol] + H2O [cytosol] + Zinc [periplasm] => ADP C10H12N5O10P2 [cytosol] + H+ [cytosol] + Phosphate [cytosol] + Zinc [cytosol]
   Genes: (PP_0117 and PP_0118 and PP_0120) or (PP_3801 and PP_3802 and PP_3803)

35. Zinc (Zn+2) transport out via proton antiport (periplasm)
   H+ [periplasm] + Zinc [cytosol] => H+ [cytosol] + Zinc [periplasm]
   Genes: PP_4774

36. Cobalt (Co+2) transport out via proton antiport (periplasm)
   Co2+ [cytosol] + H+ [periplasm] => Co2+ [periplasm] + H+ [cytosol]
   Genes: PP_4774

37. Cobalt transport in via permease (no H+)
   Co2+ [periplasm] => Co2+ [cytosol]
   Genes: PP_1843 or PP_2955